AGORA 1.03 Alistipes indistinctus YIT 12060: Fructose and mannose metabolism
Organism: Alistipes indistinctus YIT 12060
13 reactions and 12 genes.

1. D-Fructose 1-Phosphate D-Glyceraldehyde-3-Phosphate-Lyase (FBA2), EC 4.1.2.13
   D-Fructose 1-phosphate <=> Dihydroxyacetone phosphate + D-Glyceraldehyde  (cytosol)
   Genes: g.27472.CDS.1148 or g.27472.CDS.260

2. Rhamnulose-1-phosphate aldolase (RMPA), EC 4.1.2.19
   L-Rhamnulose 1-phosphate <=> Dihydroxyacetone phosphate + (S)-lactaldehyde  (cytosol)

3. L-fucose isomerase (FCI), EC 5.3.1.3
   L-fucose <=> L-fuculose  (cytosol)
   Genes: g.27472.CDS.7

4. Hexokinase (D-Mannose:ATP) (HEX4), EC 2.7.1.1, 2.7.1.7
   ATP + D-Mannose => ADP + H+ + D-Mannose 6-phosphate  (cytosol)

5. Mannose-6-Phosphate Isomerase (MAN6PI), EC 5.3.1.8
   D-Mannose 6-phosphate <=> D-Fructose 6-phosphate  (cytosol)
   Genes: g.27472.CDS.1415

6. UTP:D-Fructose-6-Phosphate 1-Phosphotransferase (r0191)
   D-Fructose 6-phosphate + UTP => D-Fructose 1,6-bisphosphate + H+ + UDP  (cytosol)
   Genes: g.27472.CDS.40

7. Phosphomannomutase (PMANM), EC 5.4.2.8
   D-Mannose 1-phosphate <=> D-Mannose 6-phosphate  (cytosol)
   Genes: g.27472.CDS.2121

8. Mannose-1-Phosphate Guanylyltransferase (GDP) (MAN1PT2), EC 2.7.7.22
   GDP + H+ + D-Mannose 1-phosphate => GDP-alpha-D-mannose(2-) + phosphate  (cytosol)
   Genes: g.27472.CDS.464 or g.27472.CDS.464

9. D-mannitol dehydrogenase (MANAD_D)
   D-Mannitol + NAD+ <=> D-Fructose + H+ + NADH  (cytosol)

10. Hexokinase (D-Fructose:ATP) (HEX7), EC 2.7.1.1, 2.7.1.4
   ATP + D-Fructose => ADP + D-Fructose 6-phosphate + H+  (cytosol)
   Genes: g.27472.CDS.1562

11. xylose isomerase (XYLI2), EC 5.3.1.5
   D-glucose <=> D-Fructose  (cytosol)
   Genes: g.27472.CDS.1011 or g.27472.CDS.1215

12. L-rhamnose isomerase (RMI), EC 5.3.1.14
   L-Rhamnose <=> L-Rhamnulose  (cytosol)
   Genes: g.27472.CDS.1811 or g.27472.CDS.1811

13. rhamnulokinase (RMK), EC 2.7.1.5
   ATP + L-Rhamnulose => ADP + H+ + L-Rhamnulose 1-phosphate  (cytosol)
   Genes: g.27472.CDS.1040